Unassigned in Escherichia coli KTE159
Subsystem of AGORA2 Escherichia coli KTE159, a genome-scale metabolic model of Escherichia coli KTE159, version 2.01. It holds 5 reactions and 5 genes.

1. Propanoate:CoA ligase (AMP-forming) irreversible
   ATP + proton + Propionate → Propinol adenylate + Diphosphate  (cytosol)
   Genes: A31E_RS02730

2. Propinol Adenylate:Coa Ligase (AMP-Forming) Ec:6.2.1.17 Ec:6.2.1.1
   Propinol adenylate + Coenzyme A ⇌ AMP + proton + Propanoyl-CoA  (cytosol)
   Genes: A31E_RS02730

3. ATP:(R)-Glycerate 3-Phosphotransferase Ec:2.7.1.31
   ATP + D-glycerate → 3-Phospho-D-glycerate + ADP + proton  (cytosol)
   Genes: A31E_RS01670 or A31E_RS19605

4. Isocitrate:NADP+ Oxidoreductase (Decarboxylating) Ec:1.1.1.42
   Isocitrate + Nicotinamide adenine dinucleotide phosphate ⇌ oxalatosuccinate(3-) + proton + Nicotinamide adenine dinucleotide phosphate - reduced  (cytosol)
   Genes: A31E_RS16805 or A31E_RS23975

5. Oxalosuccinate:NADP+ Oxidoreductase (Decarboxylating) Ec:1.1.1.42
   oxalatosuccinate(3-) + proton → 2-Oxoglutarate + Carbon dioxide  (cytosol)
   Genes: A31E_RS16805 or A31E_RS23975

Genes: A31E_RS16805, A31E_RS23975, A31E_RS02730, A31E_RS01670, A31E_RS19605